# Nicotinate and nicotinamide metabolism - Secondary endosymbiont of Heteropsylla cubana
KEGG pathway sehc00760
Organism: Secondary endosymbiont of Heteropsylla cubana (Prokaryotes > Bacteria > Enterobacteria > unclassified aphid symbionts)
Projected from a reference pathway through KEGG orthologs, so not all of it need apply to this organism.
Class: Metabolism > Metabolism of cofactors and vitamins

[NAD biosynthesis, aspartate => quinolinate => NAD (module M00115, complete in this genome)]
1. L-Aspartate => Iminoaspartate. L-Aspartate + Oxygen <=> Iminoaspartate + Hydrogen peroxide (R00481, EC 1.4.3.16). Catalysed by L-aspartate oxidase: A35E_00204.
2. Iminoaspartate => Quinolinate. Quinolinate + 2 H2O + Orthophosphate <=> Iminoaspartate + Glycerone phosphate (R04292, EC 2.5.1.72). Catalysed by quinolinate synthase: A35E_00584.
3. Quinolinate => Nicotinate D-ribonucleotide. Nicotinate D-ribonucleotide + Diphosphate + CO2 <=> Quinolinate + 5-Phospho-alpha-D-ribose 1-diphosphate (R03348, EC 2.4.2.19). Catalysed by nicotinate-nucleotide pyrophosphorylase (carboxylating): A35E_00349.
4. Nicotinate D-ribonucleotide <=> Deamino-NAD+. ATP + Nicotinate D-ribonucleotide <=> Diphosphate + Deamino-NAD+ (R03005, EC 2.7.7.18). Catalysed by nicotinate-nucleotide adenylyltransferase: A35E_00272.
5. Deamino-NAD+ => NAD+. ATP + Deamino-NAD+ + Ammonia <=> AMP + Diphosphate + NAD+ (R00189, EC 6.3.1.5). Catalysed by NAD+ synthase: A35E_00221.

[Further reactions]
  Nicotinate D-ribonucleoside <=> Nicotinate. Nicotinate D-ribonucleoside + Orthophosphate <=> Nicotinate + alpha-D-Ribose 1-phosphate + H+ (R02295, EC 2.4.2.1). Catalysed by purine-nucleoside phosphorylase: A35E_00145.
  Nicotinamide D-ribonucleotide <=> NAD+. ATP + Nicotinamide D-ribonucleotide <=> Diphosphate + NAD+ (R00137, EC 2.7.7.18). Catalysed by nicotinate-nucleotide adenylyltransferase: A35E_00272.
  NAD+ => NADP+. ATP + NAD+ <=> ADP + NADP+ (R00104, EC 2.7.1.23). Catalysed by NAD+ kinase: A35E_00043.
  Nicotinamide-beta-riboside <=> Nicotinamide. Nicotinamide-beta-riboside + Orthophosphate <=> Nicotinamide + alpha-D-Ribose 1-phosphate (R02294, EC 2.4.2.1). Catalysed by purine-nucleoside phosphorylase: A35E_00145.

[Modules complete in this genome]
  NAD biosynthesis, aspartate => quinolinate => NAD (M00115)
